Starch and sucrose metabolism in an organism or community that the file does not name
Subsystem of L_fermentum (behzadk/ParaGEM), a genome-scale metabolic model of an organism or community that the file does not name. It holds 4 reactions and 4 genes.
The model file names no subsystems; reactions are grouped by the subsystem or pathway that their identifiers have in BiGG, VMH, KEGG or MetaCyc, so a group may be only a fragment of its pathway.

1. Beta-glucosidase (BGLA), EC 3.2.1.74
   H2O + Cellobiose -> 2 D-Glucose  (cytosol)
   Genes: EEI22711_1

2. Beta-glucoside kinase (BGLK)
   ATP + H2O + Cellobiose -> ADP + D-Glucose 6-phosphate + D-Glucose + H+  (cytosol)
   Genes: EEI21956_1

3. Alpha glucosidase (MALT), EC 3.2.1.20
   H2O + Maltose -> 2 D-Glucose  (cytosol)
   Genes: EEI22258_1

4. Maltose phosphorylase (MPL), EC 2.4.1.8
   Maltose + Phosphate -> D-Glucose + Beta D Glucose 1 phosphate  (cytosol)
   Genes: EEI22827_1